One subsystem of Model Exported from COBRA Toolbox (emilpaulitz/PCM), a genome-scale metabolic model of Arabidopsis thaliana: 5 reactions and 3 genes.

reaction | equation | compartment | EC | gene rule | PMID
ATP:dCDP phosphotransferase | Adenosine 5-triphosphate + H+, proton + dCDP <=> Adenosine 5-diphosphate + dCTP | chloroplast | 2.7.4.6 | NDPK3 or NDPK2 or AT4G23900 | -
ATP:dTDP phosphotransferase | Adenosine 5-triphosphate + H+, proton + dTDP <=> Adenosine 5-diphosphate + dTTP | chloroplast | 2.7.4.6 | NDPK3 or NDPK2 or AT4G23900 | -
ATP:dUDP phosphotransferase | Adenosine 5-triphosphate + dUDP <=> Adenosine 5-diphosphate + dUTP | chloroplast | 2.7.4.6 | NDPK3 or NDPK2 or AT4G23900 | -
dUTP nucleotidohydrolase | H2O, water + H+, proton + dUTP => Diphosphate, Pyrophosphate + dUMP | chloroplast | 3.6.1.23 | unknown gene | -
ATP:dTMP phosphotransferase | Adenosine 5-triphosphate + H+, proton + dTMP => Adenosine 5-diphosphate + dTDP | chloroplast | 2.7.4.12, 2.7.4.9 | - | -

Subsystem: MetaCyc:pyrimidine deoxyribonucleotides de novo biosynthesis I